Cardiolipin Biosynthesis CL(16:0/20:5(5Z,8Z,11Z,14Z,17Z)/14:0/22:5(4Z,7Z,10Z,13Z,16Z)) (SMP0207558)

Organism: Homo sapiens
Category: Metabolic

Summary
Cardiolipin (CL) is an important component of the inner mitochondrial membrane where it constitutes about 20% of the total lipid composition. It is essential for the optimal function of numerous enzymes that are involved in mitochondrial energy metabolism (Wikipedia). Cardiolipin biosynthesis occurs mainly in the mitochondria, but there also exists an alternative synthesis route for CDP-diacylglycerol that takes place in the endoplasmic reticulum. This second route may supplement this pathway. All membrane-localized enzymes are coloured dark green in the image. First, dihydroxyacetone phosphate (or glycerone phosphate) from glycolysis is used by the cytosolic enzyme glycerol-3-phosphate dehydrogenase [NAD(+)] to synthesize sn-glycerol 3-phosphate. Second, the mitochondrial outer membrane enzyme glycerol-3-phosphate acyltransferase esterifies an acyl-group to the sn-1 position of sn-glycerol 3-phosphate to form 1-acyl-sn-glycerol 3-phosphate (lysophosphatidic acid or LPA). Third, the enzyme 1-acyl-sn-glycerol-3-phosphate acyltransferase converts LPA into phosphatidic acid (PA or 1,2-diacyl-sn-glycerol 3-phosphate) by esterifying an acyl-group to the sn-2 position of the glycerol backbone. PA is then transferred to the inner mitochondrial membrane to continue cardiolipin synthesis. Fourth, magnesium-dependent phosphatidate cytidylyltransferase catalyzes the conversion of PA into CDP-diacylglycerol. Fifth, CDP-diacylglycerol--glycerol-3-phosphate 3-phosphatidyltransferase synthesizes phosphatidylglycerophosphate (PGP). Sixth, phosphatidylglycerophosphatase and protein-tyrosine phosphatase dephosphorylates PGP to form phosphatidylglycerol (PG). Last, cardiolipin synthase catalyzes the synthesis of cardiolipin by transferring a phosphatidyl group from a second CDP-diacylglycerol to PG. It requires a divalent metal cation cofactor.

Proteins
Glycerol-3-phosphate dehydrogenase [NAD(+)], cytoplasmic (GPD1, P21695); 1-Acyl-sn-glycerol-3-phosphate acyltransferase epsilon (AGPAT5, Q9NUQ2); Phosphatidate cytidylyltransferase 2 (CDS2, O95674); CDP-diacylglycerol--glycerol-3-phosphate 3-phosphatidyltransferase, mitochondrial (PGS1, Q32NB8); Phosphatidylglycerophosphatase and protein-tyrosine phosphatase 1 (PTPMT1, Q8WUK0); Cardiolipin synthase (CRLS1, Q9UJA2); Glycerol-3-phosphate acyltransferase

Genes in the diagram
GPAM

Metabolites
CDP-DG(16:0/20:5(5Z,8Z,11Z,14Z,17Z)); Coenzyme A; Cytidine monophosphate; Cytidine triphosphate; Dihydroxyacetone phosphate; Eicosapentaenoyl-CoA; Glycerol 3-phosphate; Hydrogen Ion; LysoPA(16:0/0:0); NAD; NADH; PA(16:0/20:5(5Z,8Z,11Z,14Z,17Z)); PG(16:0/16:0); PGP(16:0/20:5(5Z,8Z,11Z,14Z,17Z)); Phosphate; Pyrophosphate; Water

Reactions among these elements
1. Dihydroxyacetone phosphate + NADH => Glycerol 3-phosphate + NAD; catalyst: Glycerol-3-phosphate dehydrogenase [NAD(+)], cytoplasmic (GPD1)
2. CDP-DG(16:0/20:5(5Z,8Z,11Z,14Z,17Z)) + Glycerol 3-phosphate => PGP(16:0/20:5(5Z,8Z,11Z,14Z,17Z)) + Cytidine monophosphate; catalyst: CDP-diacylglycerol--glycerol-3-phosphate 3-phosphatidyltransferase, mitochondrial
3. LysoPA(16:0/0:0) + Eicosapentaenoyl-CoA => Coenzyme A + PA(16:0/20:5(5Z,8Z,11Z,14Z,17Z)); catalyst: 1-Acyl-sn-glycerol-3-phosphate acyltransferase epsilon

References
PMID 16678169, PMID 21173190, PMID 22409430, PMID 18238778, PMID 16460752, PMID 24549054, PMID 7772607, PMID 14702039, PMID 17974005